120959.22 (emmamglass/ProbioticsAndWomensHealth): genome-scale metabolic model of Mycobacterium kubicae
File 120959.22.sbml in the GitHub repository emmamglass/ProbioticsAndWomensHealth.

The model has 1533 reactions, 1663 metabolites and 1937 genes. Metabolites by compartment: cytosol 1618, extracellular 45.
The model file names no subsystems; reactions are grouped by the subsystem or pathway that their identifiers have in BiGG, VMH, KEGG or MetaCyc, so a group may be only a fragment of its pathway.

Subsystems (reactions, genes):
- Reactions with no subsystem: 113, 228
- Purine metabolism: 82, 151
- Porphyrin and chlorophyll metabolism: 50, 67
- Exchange and demand reactions: 46, 0
- Pyrimidine metabolism: 45, 66
- Fatty acid biosynthesis: 43, 90
- Transport: 38, 0
- Arginine and proline metabolism: 37, 64
- Phenylalanine metabolism: 31, 92
- Glycine, serine and threonine metabolism: 30, 51
- Metabolism of xenobiotics by cytochrome P450: 29, 19
- Ubiquinone and other terpenoid-quinone biosynthesis: 27, 60
- Glycolysis / Gluconeogenesis: 27, 79
- Cysteine and methionine metabolism: 26, 34
- Fatty acid elongation: 26, 64
- Nicotinate and nicotinamide metabolism: 24, 32
- Alanine, aspartate and glutamate metabolism: 23, 43
- Glycerophospholipid metabolism: 22, 19
- Valine, leucine and isoleucine degradation: 21, 116
- Tyrosine metabolism: 21, 30
- Benzoate degradation: 21, 65
- Glyoxylate and dicarboxylate metabolism: 20, 49
- Pentose phosphate pathway: 19, 28
- Starch and sucrose metabolism: 17, 28
- Phenylalanine, tyrosine and tryptophan biosynthesis: 17, 25
- Valine, leucine and isoleucine biosynthesis: 17, 16
- Pyruvate metabolism: 16, 48
- Methane metabolism: 16, 42
- Tryptophan metabolism: 16, 37
- Terpenoid backbone biosynthesis: 15, 16
- Steroid hormone biosynthesis: 15, 13
- Histidine metabolism: 14, 32
- One carbon pool by folate: 14, 15
- Glutathione metabolism: 13, 18
- Amino sugar and nucleotide sugar metabolism: 13, 17
- Chlorocyclohexane and chlorobenzene degradation: 13, 29
- Folate biosynthesis: 13, 17
- Pantothenate and CoA biosynthesis: 13, 22
- Fructose and mannose metabolism: 13, 21
- Citrate cycle (TCA cycle): 13, 21
- Vitamin B6 metabolism: 13, 14
- Fatty Acid Degradation: 12, 136
- Aminobenzoate degradation: 12, 17
- Riboflavin metabolism: 12, 11
- Lysine biosynthesis: 11, 26
- Steroid biosynthesis: 11, 3
- Limonene and pinene degradation: 10, 77
- Drug metabolism - other enzymes: 10, 12
- Sulfur metabolism: 10, 36
- Butanoate metabolism: 10, 16
- Biosynthesis of 12-, 14- and 16-membered macrolides: 10, 7
- Chloroalkane and chloroalkene degradation: 9, 41
- Lipopolysaccharide biosynthesis: 9, 6
- Glycerolipid metabolism: 9, 52
- Thiamine metabolism: 9, 9
- beta-Alanine metabolism: 8, 88
- Geraniol degradation: 8, 44
- Selenocompound metabolism: 8, 32
- Streptomycin biosynthesis: 8, 16
- Carotenoid biosynthesis: 8, 6
- Xylene degradation: 8, 7
- Naphthalene degradation: 7, 20
- Steroid degradation: 7, 31
- Propanoate metabolism: 7, 10
- Caprolactam degradation: 7, 38
- Lysine degradation: 7, 20
- Fluorobenzoate degradation: 7, 12
- Pentose and glucuronate interconversions: 7, 22
- Drug metabolism - cytochrome P450: 7, 21
- Arachidonic acid metabolism: 6, 2
- Biotin metabolism: 6, 10
- Peptidoglycan biosynthesis: 6, 13
- Nitrogen metabolism: 6, 25
- Tetracycline biosynthesis: 6, 7
- Taurine and hypotaurine metabolism: 6, 7
- C5-Branched dibasic acid metabolism: 6, 7
- alpha-Linolenic acid metabolism: 6, 7
- Sesquiterpenoid and triterpenoid biosynthesis: 6, 2
- Glucosinolate biosynthesis: 6, 2
- Primary bile acid biosynthesis: 5, 7
- Biosynthesis of unsaturated fatty acids: 5, 48
- Styrene degradation: 5, 13
- Monoterpenoid biosynthesis: 5, 8
- Cyanoamino acid metabolism: 5, 7
- Polycyclic aromatic hydrocarbon degradation: 4, 8
- Galactose metabolism: 4, 20
- Toluene degradation: 4, 17
- Phenylpropanoid biosynthesis: 4, 9
- D-Glutamine and D-glutamate metabolism: 4, 6
- Ascorbate and aldarate metabolism: 4, 15
- Nitrotoluene degradation: 4, 4
- Biosynthesis of type II polyketide products: 4, 4
- Carbon fixation pathways in prokaryotes: 4, 6
- Biosynthesis of ansamycins: 4, 8
- Synthesis and degradation of ketone bodies: 4, 5
- Novobiocin biosynthesis: 4, 2
- fatty acid beta-oxidation II (peroxisome): 3, 47
- Retinol metabolism: 3, 21
- Inositol phosphate metabolism: 3, 5
- Carbon fixation in photosynthetic organisms: 3, 6
- D-Alanine metabolism: 3, 5
- Sphingolipid metabolism: 3, 6
- phytyl diphosphate biosynthesis: 3, 1
- N-Glycan biosynthesis: 2, 8
- D-Arginine and D-ornithine metabolism: 2, 13
- molybdenum cofactor biosynthesis: 2, 9
- Butirosin and neomycin biosynthesis: 2, 4
- Puromycin biosynthesis: 2, 2
- Aminoacyl-tRNA biosynthesis: 2, 4
- Dioxin degradation: 1, 3
- pyruvate fermentation to acetate and lactate I: 1, 12
- unsaturated, even numbered fatty acid beta-oxidation: 1, 32
- Ether lipid metabolism: 1, 2
- beta-alanine biosynthesis II: 1, 4
- Penicillin and cephalosporin biosynthesis: 1, 3
- cyanate degradation: 1, 5
- Bisphenol degradation: 1, 1
- nylon-6 oligomer degradation: 1, 1
- superpathway of cytosolic glycolysis (plants), pyruvate dehydrogenase and TCA cycle: 1, 9
- Phosphonate and phosphinate metabolism: 1, 1
- superpathway of seleno-compound metabolism: 1, 4
- Ethylbenzene degradation: 1, 5
- methanol oxidation to carbon dioxide: 1, 2
- trehalose degradation I (low osmolarity): 1, 1
- base-degraded thiamine salvage: 1, 1
- Biosynthesis of siderophore group nonribosomal peptides: 1, 2
- Tropane, piperidine and pyridine alkaloid biosynthesis: 1, 3
- sulfide oxidation III (persulfide dioxygenase): 1, 1
- phenazine-1-carboxylate biosynthesis: 1, 1
- staurosporine biosynthesis: 1, 1
- Biosynthesis of vancomycin group antibiotics: 1, 1
- bile acid 7alpha-dehydroxylation: 1, 1
- Clavulanic acid biosynthesis: 1, 2
- S-methyl-5'-thioadenosine degradation III: 1, 1
- acetyl-CoA fermentation to butanoate II: 1, 1
- 4-hydroxymandelate degradation: 1, 1
- gallate degradation II: 1, 2
- citrate lyase activation: 1, 1
- enterobacterial common antigen biosynthesis: 1, 1
- rebeccamycin biosynthesis: 1, 1
- Lipoic acid metabolism: 1, 1
- superpathway of phospholipid biosynthesis I (bacteria): 1, 0
- type IV lipoteichoic acid biosynthesis (S. pneumoniae): 1, 0
- L-lysine biosynthesis I: 1, 0
- iron reduction and absorption: 1, 0
- nitrogen fixation I (ferredoxin): 1, 0

Biomass reaction Biomass Reaction: 0.4 Protein biosynthesis + 0.15 RNA transcription + 0.05 DNA replication + 0.05 Lipid + 0.2 Cofactor Pool + 20 H2O + 20 ATP => Biomass + 20 ADP + 20 Phosphate